Shewanella_sp_A9_bc55_testmultiplegenomes (TheMEMOLab/SalmonMicrobialGenomeAtlas_SMGA): Galactose metabolism
Organism: an organism or community that the file does not name
6 reactions and 7 genes.
The model file names no subsystems; reactions are grouped by the subsystem or pathway that their identifiers have in BiGG, VMH, KEGG or MetaCyc, so a group may be only a fragment of its pathway.

reaction | equation | compartment | EC | gene rule | PMID
UDP glucose 4 epimerase | UDPglucose <=> UDPgalactose | cytosol | 5.1.3.2 | Shewanella_sp._A9_bc55__testmultiplegenomes.RAST.CDS.4627 or Shewanella_sp._A9_bc55__testmultiplegenomes.RAST.CDS.4654 | -
UDP glucose alpha D galactose 1 phosphate uridylyltransferase | UDPglucose + Alpha-D-Galactose 1-phosphate <=> D-Glucose 1-phosphate + UDPgalactose | cytosol | 2.7.7.12 | Shewanella_sp._A9_bc55__testmultiplegenomes.RAST.CDS.3582 | -
D tagatose 1 6 bisphosphate D glyceraldehyde 3 phosphate lyase glycerone phosphate forming | D-Tagatose 1,6-biphosphate <=> Dihydroxyacetone phosphate + Glyceraldehyde 3-phosphate | cytosol | 4.1.2.40 | Shewanella_sp._A9_bc55__testmultiplegenomes.RAST.CDS.3602 | -
ATP D galactose 1 phosphotransferase | ATP + D-Galactose => H+ + ADP + Alpha-D-Galactose 1-phosphate | cytosol | 2.7.1.6 | Shewanella_sp._A9_bc55__testmultiplegenomes.RAST.CDS.3581 | -
UTP alpha D galactose 1 phosphate uridylyltransferase | UTP + Alpha-D-Galactose 1-phosphate => Diphosphate + UDPgalactose | cytosol | 2.7.7.10 | Shewanella_sp._A9_bc55__testmultiplegenomes.RAST.CDS.3582 | -
N acetyl D galactosamine 6 phosphate amidohydrolase | H2O + N Acetyl D galactosamine 6 phosphate C8H16NO9P <=> Acetate + D Galactosamine 6 phosphate C6H14NO8P | cytosol | 3.5.1.25 | Shewanella_sp._A9_bc55__testmultiplegenomes.RAST.CDS.3599 or Shewanella_sp._A9_bc55__testmultiplegenomes.RAST.CDS.4245 | -

Genes: Shewanella_sp._A9_bc55__testmultiplegenomes.RAST.CDS.4627, Shewanella_sp._A9_bc55__testmultiplegenomes.RAST.CDS.4654, Shewanella_sp._A9_bc55__testmultiplegenomes.RAST.CDS.3582, Shewanella_sp._A9_bc55__testmultiplegenomes.RAST.CDS.3602, Shewanella_sp._A9_bc55__testmultiplegenomes.RAST.CDS.3581, Shewanella_sp._A9_bc55__testmultiplegenomes.RAST.CDS.3599, Shewanella_sp._A9_bc55__testmultiplegenomes.RAST.CDS.4245